Fatty acid synthesis in Escherichia coli O157 str NCCP15739
Subsystem of AGORA2 Escherichia coli O157 str NCCP15739, a genome-scale metabolic model of Escherichia coli O157 str NCCP15739, version 2.01. It holds 126 reactions and 10 genes.

1. 2-methylpropionyl-ACPmalonyl-[acyl-carrier-protein] C-acyltransferase (decarboxylating), EC 2.3.1.41
   2-methylpropionyl-ACP,isobutyryl-ACP + H+ + Malonyl-[acyl-carrier protein] → 4-methyl-3-oxo-pentanoyl-ACP + acyl carrier protein + CO2  (cytosol)
   Genes: D809_RS0114405 and (D809_RS0114425 or D809_RS0119850)

2. 4-methyl-3-oxo-pentanoyl-ACPNADP+ oxidoreductase, EC 1.1.1.100
   4-methyl-3-oxo-pentanoyl-ACP + H+ + NADPH ⇌ 4-methyl-3-hydroxy-pentanoyl-ACP + NADP+  (cytosol)
   Genes: D809_RS0119830 or D809_RS0114415

3. 3-methylbutanoyl-ACPmalonyl-[acyl-carrier-protein] C-acyltransferase (decarboxylating), EC 2.3.1.41
   3-methylbutanoyl-ACP,isovaleryl-ACP + H+ + Malonyl-[acyl-carrier protein] → 5-methyl-3-oxo-hexanoyl-ACP + acyl carrier protein + CO2  (cytosol)
   Genes: D809_RS0114405 and (D809_RS0119850 or D809_RS0114425)

4. 5-methyl-3-oxo-hexanoyl-ACPNADP+ oxidoreductase, EC 1.1.1.100
   5-methyl-3-oxo-hexanoyl-ACP + H+ + NADPH ⇌ 5-methyl-3-hydroxy-hexanoyl-ACP + NADP+  (cytosol)
   Genes: D809_RS0114415 or D809_RS0119830

5. 5-methyl-3-hydroxy-hexanoyl-ACP hydro-lyase, EC 4.2.1.59
   5-methyl-3-hydroxy-hexanoyl-ACP → 5-methyl-trans-hex-2-enoyl-ACP + H2O  (cytosol)

6. 5-methyl-trans-hex-2-enoyl-ACPNAD+ oxidoreductase (A-specific), EC 1.3.1.9
   5-methyl-trans-hex-2-enoyl-ACP + H+ + NADH → 5-methyl-hexanoyl-ACP + NAD+  (cytosol)
   Genes: D809_RS0117250

7. 5-methyl-hexanoyl-ACPmalonyl-[acyl-carrier-protein] C-acyltransferase (decarboxylating), EC 2.3.1.41
   5-methyl-hexanoyl-ACP + H+ + Malonyl-[acyl-carrier protein] → 7-methyl-3-oxo-octanoyl-ACP + acyl carrier protein + CO2  (cytosol)
   Genes: D809_RS0114405 and (D809_RS0114425 or D809_RS0119850)

8. 7-methyl-3-oxo-octanoyl-ACPNADP+ oxidoreductase, EC 1.1.1.100
   7-methyl-3-oxo-octanoyl-ACP + H+ + NADPH ⇌ 7-methyl-3-hydroxy-octanoyl-ACP + NADP+  (cytosol)
   Genes: D809_RS0119830 or D809_RS0114415

9. 7-methyl-3-hydroxy-octanoyl-ACP hydro-lyase, EC 4.2.1.59
   7-methyl-3-hydroxy-octanoyl-ACP → 7-methyl-trans-oct-2-enoyl-ACP + H2O  (cytosol)

10. 7-methyl-trans-oct-2-enoyl-ACPNAD+ oxidoreductase (A-specific), EC 1.3.1.9
   7-methyl-trans-oct-2-enoyl-ACP + H+ + NADH → 7-methyl-octanoyl-ACP + NAD+  (cytosol)
   Genes: D809_RS0117250

11. 7-methyl-octanoyl-ACPmalonyl-[acyl-carrier-protein] C-acyltransferase (decarboxylating), EC 2.3.1.41
   7-methyl-octanoyl-ACP + H+ + Malonyl-[acyl-carrier protein] → 9-methyl-3-oxo-decanoyl-ACP + acyl carrier protein + CO2  (cytosol)
   Genes: (D809_RS0119850 or D809_RS0114425) and D809_RS0114405

12. 9-methyl-3-oxo-decanoyl-ACPNADP+ oxidoreductase, EC 1.1.1.100
   9-methyl-3-oxo-decanoyl-ACP + H+ + NADPH ⇌ 9-methyl-3-hydroxy-decanoyl-ACP + NADP+  (cytosol)
   Genes: D809_RS0119830 or D809_RS0114415

13. 9-methyl-3-hydroxy-decanoyl-ACP hydro-lyase, EC 4.2.1.59
   9-methyl-3-hydroxy-decanoyl-ACP → 9-methyl-trans-dec-2-enoyl-ACP + H2O  (cytosol)

14. 9-methyl-trans-dec-2-enoyl-ACPNAD+ oxidoreductase (A-specific), EC 1.3.1.9
   9-methyl-trans-dec-2-enoyl-ACP + H+ + NADH → 9-methyl-decanoyl-ACP + NAD+  (cytosol)
   Genes: D809_RS0117250

15. 9-methyl-decanoyl-ACPmalonyl-[acyl-carrier-protein] C-acyltransferase (decarboxylating), EC 2.3.1.41
   9-methyl-decanoyl-ACP + H+ + Malonyl-[acyl-carrier protein] → 11-methyl-3-oxo-dodecanoyl-ACP + acyl carrier protein + CO2  (cytosol)
   Genes: D809_RS0114405 and (D809_RS0114425 or D809_RS0119850)

16. 11-methyl-3-oxo-dodecanoyl-ACPNADP+ oxidoreductase, EC 1.1.1.100
   11-methyl-3-oxo-dodecanoyl-ACP + H+ + NADPH ⇌ 11-methyl-3-hydroxy-dodecanoyl-ACP + NADP+  (cytosol)
   Genes: D809_RS0114415 or D809_RS0119830

17. 11-methyl-3-hydroxy-dodecanoyl-ACP hydro-lyase, EC 4.2.1.59
   11-methyl-3-hydroxy-dodecanoyl-ACP → 11-methyl-trans-dodec-2-enoyl-ACP + H2O  (cytosol)

18. 11-methyl-trans-dodec-2-enoyl-ACPNAD+ oxidoreductase (A-specific), EC 1.3.1.9
   11-methyl-trans-dodec-2-enoyl-ACP + H+ + NADH → 11-methyl-dodecanoyl-ACP + NAD+  (cytosol)
   Genes: D809_RS0117250

19. 11-methyl-dodecanoyl-ACPmalonyl-[acyl-carrier-protein] C-acyltransferase (decarboxylating), EC 2.3.1.41
   11-methyl-dodecanoyl-ACP + H+ + Malonyl-[acyl-carrier protein] → 13-methyl-3-oxo-tetra-decanoyl-ACP + acyl carrier protein + CO2  (cytosol)
   Genes: D809_RS0114405 and (D809_RS0119850 or D809_RS0114425)

20. 13-methyl-3-oxo-tetra-decanoyl-ACPNADP+ oxidoreductase, EC 1.1.1.100
   13-methyl-3-oxo-tetra-decanoyl-ACP + H+ + NADPH ⇌ 13-methyl-3-hydroxy-tetra-decanoyl-ACP + NADP+  (cytosol)
   Genes: D809_RS0119830 or D809_RS0114415

21. 13-methyl-3-hydroxy-tetra-decanoyl-ACP hydro-lyase, EC 4.2.1.59
   13-methyl-3-hydroxy-tetra-decanoyl-ACP → 13-methyl-trans-tetra-dec-2-enoyl-ACP + H2O  (cytosol)

22. 13-methyl-trans-tetra-dec-2-enoyl-ACPNAD+ oxidoreductase (A-specific), EC 1.3.1.9
   13-methyl-trans-tetra-dec-2-enoyl-ACP + H+ + NADH → 13-methyl-tetra-decanoyl-ACP + NAD+  (cytosol)
   Genes: D809_RS0117250

23. 13-methyl-tetra-decanoyl-ACPmalonyl-[acyl-carrier-protein] C-acyltransferase (decarboxylating), EC 2.3.1.41
   13-methyl-tetra-decanoyl-ACP + H+ + Malonyl-[acyl-carrier protein] → 15-methyl-3-oxo-hexa-decanoyl-ACP + acyl carrier protein + CO2  (cytosol)
   Genes: (D809_RS0114425 or D809_RS0119850) and D809_RS0114405

24. 15-methyl-3-oxo-hexa-decanoyl-ACPNADP+ oxidoreductase, EC 1.1.1.100
   15-methyl-3-oxo-hexa-decanoyl-ACP + H+ + NADPH ⇌ 15-methyl-3-hydroxy-hexa-decanoyl-ACP + NADP+  (cytosol)
   Genes: D809_RS0114415 or D809_RS0119830

25. 15-methyl-3-hydroxy-hexa-decanoyl-ACP hydro-lyase, EC 4.2.1.59
   15-methyl-3-hydroxy-hexa-decanoyl-ACP → 15-methyl-trans-hexa-dec-2-enoyl-ACP + H2O  (cytosol)

26. 15-methyl-trans-hexa-dec-2-enoyl-ACPNAD+ oxidoreductase (A-specific), EC 1.3.1.9
   15-methyl-trans-hexa-dec-2-enoyl-ACP + H+ + NADH → 15-methyl-hexa-decanoyl-ACP + NAD+  (cytosol)
   Genes: D809_RS0117250

27. 4-methyl-3-oxo-hexanoyl-ACPmalonyl-[acyl-carrier-protein] C-acyltransferase (decarboxylating), EC 2.3.1.41
   2-methylbutanoyl-ACP,2-methylbutyryl-ACP + H+ + Malonyl-[acyl-carrier protein] → 4-methyl-3-oxo-hexanoyl-ACP + acyl carrier protein + CO2  (cytosol)
   Genes: D809_RS0114405 and (D809_RS0114425 or D809_RS0119850)

28. 4-methyl-3-oxo-hexanoyl-ACPNADP+ oxidoreductase, EC 1.1.1.100
   4-methyl-3-oxo-hexanoyl-ACP + H+ + NADPH ⇌ 4-methyl-3-hydroxy-hexanoyl-ACP + NADP+  (cytosol)
   Genes: D809_RS0119830 or D809_RS0114415

29. 4-methyl-3-hydroxy-hexanoyl-ACP hydro-lyase, EC 4.2.1.59
   4-methyl-3-hydroxy-hexanoyl-ACP → 4-methyl-trans-hex-2-enoyl-ACP + H2O  (cytosol)

30. 4-methyl-trans-hex-2-enoyl-ACPNAD+ oxidoreductase (A-specific), EC 1.3.1.9
   4-methyl-trans-hex-2-enoyl-ACP + H+ + NADH → 4-methyl-hexanoyl-ACP + NAD+  (cytosol)
   Genes: D809_RS0117250

31. 4-methyl-hexanoyl-ACPmalonyl-[acyl-carrier-protein] C-acyltransferase (decarboxylating), EC 2.3.1.41
   4-methyl-hexanoyl-ACP + H+ + Malonyl-[acyl-carrier protein] → 6-methyl-3-oxo-octanoyl-ACP + acyl carrier protein + CO2  (cytosol)
   Genes: D809_RS0114405 and (D809_RS0114425 or D809_RS0119850)

32. 6-methyl-3-oxo-octanoyl-ACPNADP+ oxidoreductase, EC 1.1.1.100
   6-methyl-3-oxo-octanoyl-ACP + H+ + NADPH ⇌ 6-methyl-3-hydroxy-octanoyl-ACP + NADP+  (cytosol)
   Genes: D809_RS0114415 or D809_RS0119830

33. 6-methyl-3-hydroxy-octanoyl-ACP hydro-lyase, EC 4.2.1.59
   6-methyl-3-hydroxy-octanoyl-ACP → 6-methyl-trans-oct-2-enoyl-ACP + H2O  (cytosol)

34. 6-methyl-trans-oct-2-enoyl-ACPNAD+ oxidoreductase (A-specific), EC 1.3.1.9
   6-methyl-trans-oct-2-enoyl-ACP + H+ + NADH → 6-methyl-octanoyl-ACP + NAD+  (cytosol)
   Genes: D809_RS0117250

35. 6-methyl-octanoyl-ACPmalonyl-[acyl-carrier-protein] C-acyltransferase (decarboxylating), EC 2.3.1.41
   6-methyl-octanoyl-ACP + H+ + Malonyl-[acyl-carrier protein] → 8-methyl-3-oxo-decanoyl-ACP + acyl carrier protein + CO2  (cytosol)
   Genes: D809_RS0114405 and (D809_RS0119850 or D809_RS0114425)

36. 8-methyl-3-oxo-decanoyl-ACPNADP+ oxidoreductase, EC 1.1.1.100
   8-methyl-3-oxo-decanoyl-ACP + H+ + NADPH ⇌ 8-methyl-3-hydroxy-decanoyl-ACP + NADP+  (cytosol)
   Genes: D809_RS0114415 or D809_RS0119830

37. 8-methyl-3-hydroxy-decanoyl-ACP hydro-lyase, EC 4.2.1.59
   8-methyl-3-hydroxy-decanoyl-ACP → 8-methyl-trans-dec-2-enoyl-ACP + H2O  (cytosol)

38. 8-methyl-trans-dec-2-enoyl-ACPNAD+ oxidoreductase (A-specific), EC 1.3.1.9
   8-methyl-trans-dec-2-enoyl-ACP + H+ + NADH → 8-methyl-decanoyl-ACP + NAD+  (cytosol)
   Genes: D809_RS0117250

39. 8-methyl-decanoyl-ACPmalonyl-[acyl-carrier-protein] C-acyltransferase (decarboxylating), EC 2.3.1.41
   8-methyl-decanoyl-ACP + H+ + Malonyl-[acyl-carrier protein] → 10-methyl-3-oxo-dodecanoyl-ACP + acyl carrier protein + CO2  (cytosol)
   Genes: D809_RS0114405 and (D809_RS0119850 or D809_RS0114425)

40. 10-methyl-3-oxo-dodecanoyl-ACPNADP+ oxidoreductase, EC 1.1.1.100
   10-methyl-3-oxo-dodecanoyl-ACP + H+ + NADPH ⇌ 10-methyl-3-hydroxy-dodecanoyl-ACP + NADP+  (cytosol)
   Genes: D809_RS0119830 or D809_RS0114415

41. 10-methyl-3-hydroxy-dodecanoyl-ACP hydro-lyase, EC 4.2.1.59
   10-methyl-3-hydroxy-dodecanoyl-ACP → 10-methyl-trans-dodec-2-enoyl-ACP + H2O  (cytosol)

42. 10-methyl-trans-dodec-2-enoyl-ACPNAD+ oxidoreductase (A-specific), EC 1.3.1.9
   10-methyl-trans-dodec-2-enoyl-ACP + H+ + NADH → 10-methyl-dodecanoyl-ACP + NAD+  (cytosol)
   Genes: D809_RS0117250

43. 10-methyl-dodecanoyl-ACPmalonyl-[acyl-carrier-protein] C-acyltransferase (decarboxylating), EC 2.3.1.41
   10-methyl-dodecanoyl-ACP + H+ + Malonyl-[acyl-carrier protein] → 12-methyl-3-oxo-tetra-decanoyl-ACP + acyl carrier protein + CO2  (cytosol)
   Genes: D809_RS0114405 and (D809_RS0119850 or D809_RS0114425)

44. 12-methyl-3-oxo-tetra-decanoyl-ACPNADP+ oxidoreductase, EC 1.1.1.100
   12-methyl-3-oxo-tetra-decanoyl-ACP + H+ + NADPH ⇌ 12-methyl-3-hydroxy-tetra-decanoyl-ACP + NADP+  (cytosol)
   Genes: D809_RS0114415 or D809_RS0119830

45. 12-methyl-3-hydroxy-tetra-decanoyl-ACP hydro-lyase, EC 4.2.1.59
   12-methyl-3-hydroxy-tetra-decanoyl-ACP → 12-methyl-trans-tetra-dec-2-enoyl-ACP + H2O  (cytosol)

46. 12-methyl-trans-tetra-dec-2-enoyl-ACPNAD+ oxidoreductase (A-specific), EC 1.3.1.9
   12-methyl-trans-tetra-dec-2-enoyl-ACP + H+ + NADH → 12-methyl-tetra-decanoyl-ACP + NAD+  (cytosol)
   Genes: D809_RS0117250

47. 12-methyl-tetra-decanoyl-ACPmalonyl-[acyl-carrier-protein] C-acyltransferase (decarboxylating), EC 2.3.1.41
   12-methyl-tetra-decanoyl-ACP + H+ + Malonyl-[acyl-carrier protein] → 14-methyl-3-oxo-hexa-decanoyl-ACP + acyl carrier protein + CO2  (cytosol)
   Genes: D809_RS0114405 and (D809_RS0114425 or D809_RS0119850)

48. 14-methyl-3-oxo-hexa-decanoyl-ACPNADP+ oxidoreductase, EC 1.1.1.100
   14-methyl-3-oxo-hexa-decanoyl-ACP + H+ + NADPH ⇌ 14-methyl-3-hydroxy-hexa-decanoyl-ACP + NADP+  (cytosol)
   Genes: D809_RS0114415 or D809_RS0119830

49. 14-methyl-3-hydroxy-hexa-decanoyl-ACP hydro-lyase, EC 4.2.1.59
   14-methyl-3-hydroxy-hexa-decanoyl-ACP → 14-methyl-trans-hexa-dec-2-enoyl-ACP + H2O  (cytosol)

50. 14-methyl-trans-hexa-dec-2-enoyl-ACPNAD+ oxidoreductase (A-specific), EC 1.3.1.9
   14-methyl-trans-hexa-dec-2-enoyl-ACP + H+ + NADH → 14-methyl-hexa-decanoyl-ACP + NAD+  (cytosol)
   Genes: D809_RS0117250

51. 10-methyl-trans-undec-2-enoyl-ACPNAD+ oxidoreductase (A-specific), EC 1.3.1.9
   10-methyl-trans-undec-2-enoyl-ACP + H+ + NADH → 10-methyl-undecanoyl-ACP + NAD+  (cytosol)
   Genes: D809_RS0117250

52. 10-methyl-undecanoyl-ACPmalonyl-[acyl-carrier-protein] C-acyltransferase (decarboxylating), EC 2.3.1.41
   10-methyl-undecanoyl-ACP + H+ + Malonyl-[acyl-carrier protein] → 12-methyl-3-oxo-tridecanoyl-ACP + acyl carrier protein + CO2  (cytosol)
   Genes: D809_RS0114405 and (D809_RS0114425 or D809_RS0119850)

53. 12-methyl-3-oxo-tridecanoyl-ACPNADP+ oxidoreductase, EC 1.1.1.100
   12-methyl-3-oxo-tridecanoyl-ACP + H+ + NADPH ⇌ 12-methyl-3-hydroxy-tridecanoyl-ACP + NADP+  (cytosol)
   Genes: D809_RS0119830 or D809_RS0114415

54. 12-methyl-trans-tridec-2-enoyl-ACPNAD+ oxidoreductase (A-specific), EC 1.3.1.9
   12-methyl-trans-tridec-2-enoyl-ACP + H+ + NADH → 12-methyl-tridecanoyl-ACP + NAD+  (cytosol)
   Genes: D809_RS0117250

55. 12-methyl-tridecanoyl-ACPmalonyl-[acyl-carrier-protein] C-acyltransferase (decarboxylating), EC 2.3.1.41
   12-methyl-tridecanoyl-ACP + H+ + Malonyl-[acyl-carrier protein] → 14-methyl-3-oxo-pentadecanoyl-ACP + acyl carrier protein + CO2  (cytosol)
   Genes: D809_RS0114405 and (D809_RS0119850 or D809_RS0114425)

56. 14-methyl-3-oxo-pentadecanoyl-ACPNADP+ oxidoreductase, EC 1.1.1.100
   14-methyl-3-oxo-pentadecanoyl-ACP + H+ + NADPH ⇌ 14-methyl-3-hydroxy-pentadecanoyl-ACP + NADP+  (cytosol)
   Genes: D809_RS0114415 or D809_RS0119830

57. 14-methyl-trans-pentadec-2-enoyl-ACPNAD+ oxidoreductase (A-specific), EC 1.3.1.9
   14-methyl-trans-pentadec-2-enoyl-ACP + H+ + NADH → 14-methyl-pentadecanoyl-ACP + NAD+  (cytosol)
   Genes: D809_RS0117250

58. 4-methyl-trans-pent-2-enoyl-ACPNAD+ oxidoreductase (A-specific), EC 1.3.1.9
   4-methyl-trans-pent-2-enoyl-ACP + H+ + NADH → 4-methyl-pentanoyl-ACP + NAD+  (cytosol)
   Genes: D809_RS0117250

59. 4-methyl-pentanoyl-ACPmalonyl-[acyl-carrier-protein] C-acyltransferase (decarboxylating), EC 2.3.1.41
   4-methyl-pentanoyl-ACP + H+ + Malonyl-[acyl-carrier protein] → 6-methyl-3-oxo-heptanoyl-ACP + acyl carrier protein + CO2  (cytosol)
   Genes: D809_RS0114405 and (D809_RS0114425 or D809_RS0119850)

60. 6-methyl-3-oxo-heptanoyl-ACPNADP+ oxidoreductase, EC 1.1.1.100
   6-methyl-3-oxo-heptanoyl-ACP + H+ + NADPH ⇌ 6-methyl-3-hydroxy-heptanoyl-ACP + NADP+  (cytosol)
   Genes: D809_RS0114415 or D809_RS0119830

61. 6-methyl-trans-hept-2-enoyl-ACPNAD+ oxidoreductase (A-specific), EC 1.3.1.9
   6-methyl-trans-hept-2-enoyl-ACP + H+ + NADH → 6-methyl-heptanoyl-ACP + NAD+  (cytosol)
   Genes: D809_RS0117250

62. 6-methyl-heptanoyl-ACPmalonyl-[acyl-carrier-protein] C-acyltransferase (decarboxylating), EC 2.3.1.41
   6-methyl-heptanoyl-ACP + H+ + Malonyl-[acyl-carrier protein] → 8-methyl-3-oxo-nonanoyl-ACP + acyl carrier protein + CO2  (cytosol)
   Genes: D809_RS0114405 and (D809_RS0114425 or D809_RS0119850)

63. 8-methyl-3-oxo-nonanoyl-ACPNADP+ oxidoreductase, EC 1.1.1.100
   8-methyl-3-oxo-nonanoyl-ACP + H+ + NADPH ⇌ 8-methyl-3-hydroxy-nonanoyl-ACP + NADP+  (cytosol)
   Genes: D809_RS0114415 or D809_RS0119830

64. 8-methyl-trans-non-2-enoyl-ACPNAD+ oxidoreductase (A-specific), EC 1.3.1.9
   8-methyl-trans-non-2-enoyl-ACP + H+ + NADH → 8-methyl-nonanoyl-ACP + NAD+  (cytosol)
   Genes: D809_RS0117250

65. 8-methyl-nonanoyl-ACPmalonyl-[acyl-carrier-protein] C-acyltransferase (decarboxylating), EC 2.3.1.41
   8-methyl-nonanoyl-ACP + H+ + Malonyl-[acyl-carrier protein] → 10-methyl-3-oxo-undecanoyl-ACP + acyl carrier protein + CO2  (cytosol)
   Genes: D809_RS0114405 and (D809_RS0114425 or D809_RS0119850)

66. 10-methyl-3-oxo-undecanoyl-ACPNADP+ oxidoreductase, EC 1.1.1.100
   10-methyl-3-oxo-undecanoyl-ACP + H+ + NADPH ⇌ 10-methyl-3-hydroxy-undecanoyl-ACP + NADP+  (cytosol)
   Genes: D809_RS0114415 or D809_RS0119830

67. 3-hydroxyacyl-CoA dehydratase (3-hydroxyisobutyryl-CoA), EC 4.2.1.17
   2-Methylprop-2-enoyl-CoA + H2O → (S)-3-Hydroxyisobutyryl-CoA  (cytosol)
   Genes: D809_RS0111615 or D809_RS0118835

68. 2-Methylprop-2-enoyl-CoA (2-Methylbut-2-enoyl-CoA), EC 4.2.1.17
   2-methylcrotonoyl-CoA(4-) + H2O ⇌ (2S,3S)-3-hydroxy-2-methylbutanoyl-CoA(4-)  (cytosol)
   Genes: D809_RS0111615 or D809_RS0118835

69. 3-hydroxyacyl-CoA dehydrogenase (2-Methylacetoacetyl-CoA), EC 1.1.1.35
   (2S,3S)-3-hydroxy-2-methylbutanoyl-CoA(4-) + NAD+ ⇌ 2-methylacetoacetyl-CoA(4-) + H+ + NADH  (cytosol)
   Genes: (D809_RS0111615 or D809_RS0118835) and unknown gene

70. Fatty-Acid- Coenzyme A Ligase (Tetradecanoate), EC 6.2.1.3
   ATP + CoA + tetradecanoate (n-C14:0) → AMP + Diphosphate + Tetradecanoyl-CoA (n-C14:0CoA)  (cytosol)
   Genes: D809_RS0110155

71. C160 Fatty Acid Activation, EC 6.2.1.3
   ATP + CoA + Hexadecanoate (n-C16:0) → AMP + Palmitoyl-CoA (n-C16:0CoA) + Diphosphate  (cytosol)
   Genes: D809_RS0110155

72. Fatty-Acid- Coenzyme A Ligase (Hexadecenoate)
   ATP + CoA + Hexadecenoate (n-C16:1) ⇌ AMP + Hexadecenoyl-CoA (n-C16:1CoA) + Diphosphate  (cytosol)
   Genes: D809_RS0110155

73. C180 Fatty Acid Activation, EC 6.2.1.3
   ATP + CoA + octadecanoate (n-C18:0) → AMP + Diphosphate + Stearoyl-CoA (n-C18:0CoA)  (cytosol)
   Genes: D809_RS0110155

74. C181 Fatty Acid Activation, EC 6.2.1.3
   ATP + CoA + octadecenoate (n-C18:1) → AMP + Octadecenoyl-CoA (n-C18:1CoA) + Diphosphate  (cytosol)
   Genes: D809_RS0110155

75. fatty-acid--CoA ligase (ANTEISO15), EC 6.2.1.3
   ATP + CoA + Fatty acid (Anteiso-C15:0) ⇌ fa4coa,Anteiso-C15:0 CoA Anteisopentadecanoyl-CoA + AMP + Diphosphate  (cytosol)
   Genes: D809_RS0110155

76. fatty-acid--CoA ligase (ANTEISO17), EC 6.2.1.3
   ATP + CoA + Fatty acid (Anteiso-C17:0) ⇌ fa12coa,Anteiso-C17:0 CoA Anteisoheptadecanoyl-CoA + AMP + Diphosphate  (cytosol)
   Genes: D809_RS0110155

77. fatty-acid--CoA ligase (ISO14), EC 6.2.1.3
   ATP + CoA + Fatty acid (Iso-C14:0) ⇌ AMP + fa1coa,Iso-C14:0 CoA Isotetradecanoyl-CoA + Diphosphate  (cytosol)
   Genes: D809_RS0110155

78. fatty-acid--CoA ligase (ISO15), EC 6.2.1.3
   ATP + CoA + Fatty acid (Iso-C15:0) ⇌ AMP + fa3coa,Iso-C15:0 CoA Isopentadecanoyl-CoA + Diphosphate  (cytosol)
   Genes: D809_RS0110155

79. fatty-acid--CoA ligase (ISO16), EC 6.2.1.3
   ATP + CoA + Fatty acid (iso-C16:0) ⇌ AMP + fa6coa,Iso-C16:0 CoA Isohexadecanoyl-CoA + Diphosphate  (cytosol)
   Genes: D809_RS0110155

80. fatty-acid--CoA ligase (ISO17), EC 6.2.1.3
   ATP + CoA + Fatty acid (Iso-C17:0) ⇌ AMP + fa11coa, Iso-C17:0 CoA Isoheptadecanoyl-CoA + Diphosphate  (cytosol)
   Genes: D809_RS0110155

81. 3-hydroxyacyl-CoA dehydrogenase (acetoacetyl-CoA), EC 1.1.1.35
   Acetoacetyl-CoA + H+ + NADH ⇌ (S)-3-hydroxybutanoyl-CoA(4-) + NAD+  (cytosol)
   Genes: unknown gene and (D809_RS0118835 or D809_RS0111615)

82. 3-hydroxyacyl-CoA dehydratase (3-hydroxybutanoyl-CoA), EC 4.2.1.17
   (S)-3-hydroxybutanoyl-CoA(4-) ⇌ crotonoyl-CoA(4-) + H2O  (cytosol)
   Genes: D809_RS0118835 or D809_RS0111615

83. 3-hydroxyacyl-CoA dehydrogenase (3-oxohexanoyl-CoA), EC 1.1.1.35
   3-Oxohexanoyl-CoA + H+ + NADH ⇌ (S)-3-Hydroxyhexanoyl-CoA + NAD+  (cytosol)
   Genes: unknown gene and (D809_RS0118835 or D809_RS0111615)

84. 3-hydroxyacyl-CoA dehydrogenase (3-oxooctanoyl-CoA), EC 1.1.1.35
   3-Oxooctanoyl-CoA + H+ + NADH ⇌ (S)-3-Hydroxyoctanoyl-CoA + NAD+  (cytosol)
   Genes: (D809_RS0118835 or D809_RS0111615) and unknown gene

85. 3-hydroxyacyl-CoA dehydratase (3-hydroxyoctanoyl-CoA), EC 4.2.1.17
   (S)-3-Hydroxyoctanoyl-CoA ⇌ H2O + trans-Oct-2-enoyl-CoA  (cytosol)
   Genes: D809_RS0111615 or D809_RS0118835

86. 3-hydroxyacyl-CoA dehydrogenase (3-oxodecanoyl-CoA), EC 1.1.1.35
   3-Oxodecanoyl-CoA + H+ + NADH ⇌ (S)-3-Hydroxydecanoyl-CoA + NAD+  (cytosol)
   Genes: (D809_RS0111615 or D809_RS0118835) and unknown gene

87. 3-hydroxyacyl-CoA dehydratase (3-hydroxydecanoyl-CoA), EC 4.2.1.17
   (S)-3-Hydroxydecanoyl-CoA ⇌ trans-Dec-2-enoyl-CoA + H2O  (cytosol)
   Genes: D809_RS0111615 or D809_RS0118835

88. 3-hydroxyacyl-CoA dehydrogenase (3-oxododecanoyl-CoA), EC 1.1.1.35
   3-Oxododecanoyl-CoA + H+ + NADH ⇌ (S)-3-Hydroxydodecanoyl-CoA + NAD+  (cytosol)
   Genes: unknown gene and (D809_RS0111615 or D809_RS0118835)

89. 3-hydroxyacyl-CoA dehydratase (3-hydroxydodecanoyl-CoA), EC 4.2.1.17
   (S)-3-Hydroxydodecanoyl-CoA ⇌ trans-Dodec-2-enoyl-CoA + H2O  (cytosol)
   Genes: D809_RS0118835 or D809_RS0111615

90. 3-hydroxyacyl-CoA dehydrogenase (3-oxotetradecanoyl-CoA), EC 1.1.1.35
   3-Oxotetradecanoyl-CoA + H+ + NADH ⇌ (S)-3-Hydroxytetradecanoyl-CoA + NAD+  (cytosol)
   Genes: unknown gene and (D809_RS0111615 or D809_RS0118835)

91. 3-hydroxyacyl-CoA dehydratase (3-hydroxytetradecanoyl-CoA), EC 4.2.1.17
   (S)-3-Hydroxytetradecanoyl-CoA ⇌ H2O + trans-Tetradec-2-enoyl-CoA  (cytosol)
   Genes: D809_RS0111615 or D809_RS0118835

92. 3-hydroxyacyl-CoA dehydrogenase (3-oxohexadecanoyl-CoA), EC 1.1.1.35
   3-oxopalmitoyl-CoA(4-) + H+ + NADH ⇌ (S)-3-Hydroxyhexadecanoyl-CoA + NAD+  (cytosol)
   Genes: unknown gene and (D809_RS0111615 or D809_RS0118835)

93. 3-hydroxyacyl-CoA dehydratase (3-hydroxyhexadecanoyl-CoA), EC 4.2.1.17
   (S)-3-Hydroxyhexadecanoyl-CoA ⇌ H2O + trans-Hexadec-2-enoyl-CoA  (cytosol)
   Genes: D809_RS0118835 or D809_RS0111615

94. 3-hydroxyadipyl-CoA dehydrogenase (NADH), EC 1.1.1.35
   (3S)-3-Hydroxyadipyl-CoA + NAD+ → H+ + NADH + 3-Oxoadipyl-CoA  (cytosol)
   Genes: (D809_RS0111615 or D809_RS0118835) and unknown gene

95. beta-ketoacyl-ACP synthase, EC 2.3.1.41
   Acetyl-ACP + H+ + Malonyl-[acyl-carrier protein] → acyl carrier protein + Acetoacetyl-ACP + CO2  (cytosol)
   Genes: ((D809_RS0119850 or D809_RS0114425) and D809_RS0114405) or D809_RS0111530

96. 3-oxoacyl-[acyl-carrier-protein] reductase (n-C4:0), EC 1.1.1.100
   Acetoacetyl-ACP + H+ + NADPH ⇌ (3R)-3-Hydroxyacyl-[acyl-carrier protein] + NADP+  (cytosol)
   Genes: D809_RS0114415 or D809_RS0119830

97. 3-hydroxyacyl-[acyl-carrier-protein] dehydratase (n-C4:0), EC 4.2.1.59
   (3R)-3-Hydroxyacyl-[acyl-carrier protein] → But-2-enoyl-[acyl-carrier protein] + H2O  (cytosol)

98. enoyl-[acyl-carrier-protein] reductase (NADH) (n-C4:0), EC 1.3.1.9
   But-2-enoyl-[acyl-carrier protein] + H+ + NADH → Butyryl-ACP (n-C4:0ACP) + NAD+  (cytosol)
   Genes: D809_RS0117250

99. 3-oxoacyl-[acyl-carrier-protein] synthase (n-C6:0), EC 2.3.1.41
   Butyryl-ACP (n-C4:0ACP) + H+ + Malonyl-[acyl-carrier protein] → 3-Oxohexanoyl-[acyl-carrier protein] + acyl carrier protein + CO2  (cytosol)
   Genes: ((D809_RS0119850 or D809_RS0114425) and D809_RS0114405) or D809_RS0111530

100. 3-oxoacyl-[acyl-carrier-protein] reductase (n-C6:0), EC 1.1.1.100
   3-Oxohexanoyl-[acyl-carrier protein] + H+ + NADPH ⇌ (R)-3-Hydroxyhexanoyl-[acyl-carrier protein] + NADP+  (cytosol)
   Genes: D809_RS0114415 or D809_RS0119830

101. 3-hydroxyacyl-[acyl-carrier-protein] dehydratase (n-C6:0), EC 4.2.1.59
   (R)-3-Hydroxyhexanoyl-[acyl-carrier protein] → H2O + trans-Hex-2-enoyl-[acyl-carrier protein]  (cytosol)

102. enoyl-[acyl-carrier-protein] reductase (NADH) (n-C6:0), EC 1.3.1.9
   H+ + NADH + trans-Hex-2-enoyl-[acyl-carrier protein] → Hexanoyl-ACP (n-C6:0ACP) + NAD+  (cytosol)
   Genes: D809_RS0117250

103. 3-oxoacyl-[acyl-carrier-protein] synthase (n-C8:0), EC 2.3.1.41
   H+ + Hexanoyl-ACP (n-C6:0ACP) + Malonyl-[acyl-carrier protein] → 3-Oxooctanoyl-[acyl-carrier protein] + acyl carrier protein + CO2  (cytosol)
   Genes: ((D809_RS0119850 or D809_RS0114425) and D809_RS0114405) or D809_RS0111530

104. 3-oxoacyl-[acyl-carrier-protein] reductase (n-C8:0), EC 1.1.1.100
   3-Oxooctanoyl-[acyl-carrier protein] + H+ + NADPH ⇌ (R)-3-Hydroxyoctanoyl-[acyl-carrier protein] + NADP+  (cytosol)
   Genes: D809_RS0114415 or D809_RS0119830

105. 3-hydroxyacyl-[acyl-carrier-protein] dehydratase (n-C8:0), EC 4.2.1.59
   (R)-3-Hydroxyoctanoyl-[acyl-carrier protein] → H2O + trans-Oct-2-enoyl-[acyl-carrier protein]  (cytosol)

106. enoyl-[acyl-carrier-protein] reductase (NADH) (n-C8:0), EC 1.3.1.9
   H+ + NADH + trans-Oct-2-enoyl-[acyl-carrier protein] → NAD+ + Octanoyl-ACP (n-C8:0ACP)  (cytosol)
   Genes: D809_RS0117250

107. 3-oxoacyl-[acyl-carrier-protein] synthase (n-C10:0), EC 2.3.1.41
   H+ + Malonyl-[acyl-carrier protein] + Octanoyl-ACP (n-C8:0ACP) → 3-Oxodecanoyl-[acyl-carrier protein] + acyl carrier protein + CO2  (cytosol)
   Genes: (D809_RS0114405 and (D809_RS0119850 or D809_RS0114425)) or D809_RS0111530

108. 3-oxoacyl-[acyl-carrier-protein] reductase (n-C10:0), EC 1.1.1.100
   3-Oxodecanoyl-[acyl-carrier protein] + H+ + NADPH ⇌ (R)-3-Hydroxydecanoyl-[acyl-carrier protein] + NADP+  (cytosol)
   Genes: D809_RS0114415 or D809_RS0119830

109. 3-hydroxyacyl-[acyl-carrier-protein] dehydratase (n-C10:0), EC 4.2.1.59
   (R)-3-Hydroxydecanoyl-[acyl-carrier protein] → H2O + trans-Dec-2-enoyl-[acyl-carrier protein]  (cytosol)

110. enoyl-[acyl-carrier-protein] reductase (NADH) (n-C10:0), EC 1.3.1.9
   H+ + NADH + trans-Dec-2-enoyl-[acyl-carrier protein] → Decanoyl-ACP (n-C10:0ACP) + NAD+  (cytosol)
   Genes: D809_RS0117250

111. 3-oxoacyl-[acyl-carrier-protein] synthase (n-C12:0), EC 2.3.1.41
   Decanoyl-ACP (n-C10:0ACP) + H+ + Malonyl-[acyl-carrier protein] → 3-Oxododecanoyl-[acyl-carrier protein] + acyl carrier protein + CO2  (cytosol)
   Genes: (D809_RS0114405 and (D809_RS0114425 or D809_RS0119850)) or D809_RS0111530

112. 3-oxoacyl-[acyl-carrier-protein] reductase (n-C12:0), EC 1.1.1.100
   3-Oxododecanoyl-[acyl-carrier protein] + H+ + NADPH ⇌ (R)-3-Hydroxydodecanoyl-[acyl-carrier protein] + NADP+  (cytosol)
   Genes: D809_RS0114415 or D809_RS0119830

113. 3-hydroxyacyl-[acyl-carrier-protein] dehydratase (n-C12:0), EC 4.2.1.59
   (R)-3-Hydroxydodecanoyl-[acyl-carrier protein] → H2O + trans-Dodec-2-enoyl-[acyl-carrier protein]  (cytosol)

114. enoyl-[acyl-carrier-protein] reductase (NADH) (n-C12:0), EC 1.3.1.9
   H+ + NADH + trans-Dodec-2-enoyl-[acyl-carrier protein] → Dodecanoyl-ACP (n-C12:0ACP) + NAD+  (cytosol)
   Genes: D809_RS0117250

115. 3-oxoacyl-[acyl-carrier-protein] synthase (n-C14:0), EC 2.3.1.41
   Dodecanoyl-ACP (n-C12:0ACP) + H+ + Malonyl-[acyl-carrier protein] → 3-Oxotetradecanoyl-[acyl-carrier protein] + acyl carrier protein + CO2  (cytosol)
   Genes: (D809_RS0114405 and (D809_RS0114425 or D809_RS0119850)) or D809_RS0111530

116. 3-oxoacyl-[acyl-carrier-protein] reductase (n-C14:0), EC 1.1.1.100
   3-Oxotetradecanoyl-[acyl-carrier protein] + H+ + NADPH ⇌ (R)-3-Hydroxytetradecanoyl-[acyl-carrier protein] + NADP+  (cytosol)
   Genes: D809_RS0119830 or D809_RS0114415

117. 3-hydroxyacyl-[acyl-carrier-protein] dehydratase (n-C14:0), EC 4.2.1.59
   (R)-3-Hydroxytetradecanoyl-[acyl-carrier protein] → H2O + trans-Tetradec-2-enoyl-[acyl-carrier protein]  (cytosol)

118. enoyl-[acyl-carrier-protein] reductase (NADH) (n-C14:0), EC 1.3.1.9
   H+ + NADH + trans-Tetradec-2-enoyl-[acyl-carrier protein] → Myristoyl-ACP (n-C14:0ACP) + NAD+  (cytosol)
   Genes: D809_RS0117250

119. 3-oxoacyl-[acyl-carrier-protein] synthase (n-C16:0), EC 2.3.1.41
   H+ + Malonyl-[acyl-carrier protein] + Myristoyl-ACP (n-C14:0ACP) → 3-Oxohexadecanoyl-[acyl-carrier protein] + acyl carrier protein + CO2  (cytosol)
   Genes: (D809_RS0114405 and (D809_RS0119850 or D809_RS0114425)) or D809_RS0111530

120. 3-oxoacyl-[acyl-carrier-protein] reductase (n-C16:0), EC 1.1.1.100
   3-Oxohexadecanoyl-[acyl-carrier protein] + H+ + NADPH ⇌ R-3-hydroxypalmitoyl-[acyl-carrier protein] + NADP+  (cytosol)
   Genes: D809_RS0119830 or D809_RS0114415

121. 3-hydroxyacyl-[acyl-carrier-protein] dehydratase (n-C16:0), EC 4.2.1.59
   R-3-hydroxypalmitoyl-[acyl-carrier protein] → H2O + trans-Hexadec-2-enoyl-[acyl-carrier protein]  (cytosol)

122. enoyl-[acyl-carrier-protein] reductase (NADH) (n-C16:0), EC 1.3.1.9
   H+ + NADH + trans-Hexadec-2-enoyl-[acyl-carrier protein] → NAD+ + Palmitoyl-ACP (n-C16:0ACP)  (cytosol)
   Genes: D809_RS0117250

123. 3-oxoacyl-[acyl-carrier-protein] synthase (n-C18:0), EC 2.3.1.41
   H+ + Malonyl-[acyl-carrier protein] + Palmitoyl-ACP (n-C16:0ACP) → 3-Oxooctadecanoyl-[acyl-carrier protein] + acyl carrier protein + CO2  (cytosol)
   Genes: (D809_RS0119850 or D809_RS0114425) and D809_RS0114405

124. 3-oxoacyl-[acyl-carrier-protein] reductase (n-C18:0), EC 1.1.1.100
   3-Oxooctadecanoyl-[acyl-carrier protein] + H+ + NADPH ⇌ (R)-3-Hydroxyoctadecanoyl-[acyl-carrier protein] + NADP+  (cytosol)
   Genes: D809_RS0119830 or D809_RS0114415

125. 3-hydroxyacyl-[acyl-carrier-protein] dehydratase (n-C18:0), EC 4.2.1.59
   (R)-3-Hydroxyoctadecanoyl-[acyl-carrier protein] → H2O + trans-octadec-2-enoyl-[acyl-carrier protein]  (cytosol)

126. enoyl-[acyl-carrier-protein] reductase (NADH) (n-C18:0), EC 1.3.1.9
   H+ + NADH + trans-octadec-2-enoyl-[acyl-carrier protein] → NAD+ + Octadecanoyl-ACP (n-C18:0ACP)  (cytosol)
   Genes: D809_RS0117250

Genes: D809_RS0114415, D809_RS0119830, D809_RS0114405, D809_RS0119850, D809_RS0114425, D809_RS0111530, D809_RS0117250, D809_RS0118835, D809_RS0111615, D809_RS0110155